# beta-Alanine Metabolism (SMP0438523)

Organism: Desulfovibrio piger ATCC 29098
Category: Metabolite Pathway / Metabolic
Propagated by homology from SMP0000915

## Description
Beta-Alanine metabolism starts as a product of aspartate metabolism. Aspartate is decarboxylated by aspartate 1-decarboxylase, releasing carbon dioxide and beta-alanine. Beta-Alanine is then metabolized through a pantothenate synthease resulting in pantothenic acid. Pantothenic acid then undergoes phosphorylation through an ATP-driven pantothenate kinase, resulting in D-4-phosphopantothenate. Pantothenate, vitamin B5, is a precursor for synthesis of 4'-phosphopantetheine moiety of coenzyme A and acyl carrier protein. Plants and microorganisms can synthesize pantothenate de novo, but animals must obtain it from diet. Enzymes of beta-alanine metabolism are targets for anti-microbial drugs.